Valine, Leucine, and Isoleucine Metabolism in an organism or community that the file does not name
Subsystem of 150 (SBRG/bigg_models), a genome-scale metabolic model of an organism or community that the file does not name. It holds 16 reactions and 15 genes.

1. Dihydroxy-acid dehydratase (2,3-dihydroxy-3-methylbutanoate), EC 4.2.1.9
   (R)-2,3-Dihydroxy-3-methylbutanoate → 3-Methyl-2-oxobutanoate + H2O  (cytosol)
   Genes: ECUMN_4297

2. 2-isopropylmalate synthase, EC 2.3.3.13
   Acetyl-CoA + H2O + 3-Methyl-2-oxobutanoate → CoA + H+ + 3-Carboxy-3-hydroxy-4-methylpentanoate  (cytosol)
   Genes: ECUMN_0076

3. 2-isopropylmalate hydratase, EC 4.2.1.33
   2-Isopropylmaleate + H2O ⇌ 3-Carboxy-3-hydroxy-4-methylpentanoate  (cytosol)
   Genes: ECUMN_0073 and ECUMN_0074

4. Valine transaminase, EC 2.6.1.42, 2.6.1.6
   L-Valine + 2-Oxoglutarate ⇌ L-Glutamate + 3-Methyl-2-oxobutanoate  (cytosol)
   Genes: ECUMN_4296

5. Valine-pyruvate aminotransferase, EC 2.6.1.66
   3-Methyl-2-oxobutanoate + L-Alanine ⇌ Pyruvate + L-Valine  (cytosol)
   Genes: ECUMN_4085

6. 2-aceto-2-hydroxybutanoate synthase, EC 2.2.1.6
   Pyruvate + H+ + 2-Oxobutanoate → CO2 + (S)-2-Aceto-2-hydroxybutanoate  (cytosol)
   Genes: (ECUMN_4201 and ECUMN_4202) or (ECUMN_0078 and ECUMN_0079)

7. Ketol-acid reductoisomerase (2-Acetolactate), EC 1.1.1.86
   NADPH + H+ + (S)-2-Aceto-2-hydroxybutanoate ⇌ (R)-2,3-Dihydroxy-3-methylpentanoate + NADP+  (cytosol)
   Genes: ECUMN_4300

8. Dihydroxy-acid dehydratase (2,3-dihydroxy-3-methylpentanoate), EC 4.2.1.9
   (R)-2,3-Dihydroxy-3-methylpentanoate → H2O + (S)-3-Methyl-2-oxopentanoate  (cytosol)
   Genes: ECUMN_4297

9. Isoleucine transaminase, EC 2.6.1.42
   2-Oxoglutarate + L-Isoleucine ⇌ L-Glutamate + (S)-3-Methyl-2-oxopentanoate  (cytosol)
   Genes: ECUMN_4296

10. Leucine transaminase (irreversible), EC 2.6.1.42, 2.6.1.6, 2.6.1.67
   L-Glutamate + 4-Methyl-2-oxopentanoate → 2-Oxoglutarate + L-Leucine  (cytosol)
   Genes: ECUMN_4296 or ECUMN_4588

11. Acetolactate synthase, EC 2.2.1.6
   H+ + 2 Pyruvate → (S)-2-Acetolactate + CO2  (cytosol)
   Genes: (ECUMN_4201 and ECUMN_4202) or (ECUMN_0078 and ECUMN_0079)

12. Ketol-acid reductoisomerase (2,3-dihydroxy-3-methylbutanoate), EC 1.1.1.383, 1.1.1.86
   (R)-2,3-Dihydroxy-3-methylbutanoate + NADP+ ⇌ (S)-2-Acetolactate + NADPH + H+  (cytosol)
   Genes: ECUMN_4300

13. 3-isopropylmalate dehydrogenase, EC 1.1.1.85
   NAD+ + 3-Carboxy-2-hydroxy-4-methylpentanoate → H+ + NADH + 3-Carboxy-4-methyl-2-oxopentanoate  (cytosol)
   Genes: ECUMN_0075

14. 2-Oxo-4-methyl-3-carboxypentanoate decarboxylation, EC 1.1.1.85
   H+ + 3-Carboxy-4-methyl-2-oxopentanoate → 4-Methyl-2-oxopentanoate + CO2  (cytosol)
   Genes: none (spontaneous)

15. 3-isopropylmalate dehydratase, EC 4.2.1.33
   3-Carboxy-2-hydroxy-4-methylpentanoate ⇌ H2O + 2-Isopropylmaleate  (cytosol)
   Genes: ECUMN_0073 and ECUMN_0074

16. L-threonine deaminase, EC 4.3.1.19
   L-Threonine → Ammonium + 2-Oxobutanoate  (cytosol)
   Genes: ECUMN_3601 or ECUMN_4298

Genes: ECUMN_4201, ECUMN_4202, ECUMN_0078, ECUMN_0079, ECUMN_4297, ECUMN_4296, ECUMN_0075, ECUMN_0073, ECUMN_0074, ECUMN_0076, ECUMN_4300, ECUMN_4588, ECUMN_3601, ECUMN_4298, ECUMN_4085